A KEGG organism pathway
Organism: Flavobacterium branchiophilum (Prokaryotes > Bacteria > Bacteroidota > Flavobacterium)
The steps and any description are KEGG's general ones. This genome's genes are matched to them by orthology.
Only part of this genome's gene assignments is listed here. (part 1 of 2)

## Reaction sequence 1
(1) Pyruvate <=> (S)-2-Acetolactate. (S)-2-Acetolactate + CO2 <=> 2 Pyruvate (R00226, EC 2.2.1.6). Catalysed by acetolactate synthase I/II/III large subunit: ilvB (FBFL15_0832); acetolactate synthase I/III small subunit: ilvH (FBFL15_0831).
(2) (S)-2-Acetolactate <=> 3-Hydroxy-3-methyl-2-oxobutanoic acid (R05071, EC 1.1.1.86). Catalysed by ketol-acid reductoisomerase: ilvC (FBFL15_1346).
(3) 3-Hydroxy-3-methyl-2-oxobutanoic acid <=> (R)-2,3-Dihydroxy-3-methylbutanoate. (R)-2,3-Dihydroxy-3-methylbutanoate + NADP+ <=> 3-Hydroxy-3-methyl-2-oxobutanoic acid + NADPH + H+ (R04440, EC 1.1.1.86). Catalysed by ketol-acid reductoisomerase: ilvC.
* Alternative to steps 2-3: (S)-2-Acetolactate => (R)-2,3-Dihydroxy-3-methylbutanoate. (R)-2,3-Dihydroxy-3-methylbutanoate + NADP+ <=> (S)-2-Acetolactate + NADPH + H+ (R04439, EC 1.1.1.86). Catalysed by ketol-acid reductoisomerase: ilvC.
(4) (R)-2,3-Dihydroxy-3-methylbutanoate <=> 3-Methyl-2-oxobutanoic acid. (R)-2,3-Dihydroxy-3-methylbutanoate <=> 3-Methyl-2-oxobutanoic acid + H2O (R04441, EC 4.2.1.9). Catalysed by dihydroxy-acid dehydratase: ilvD (FBFL15_0833).
(5) 3-Methyl-2-oxobutanoic acid <=> L-Valine. L-Valine + 2-Oxoglutarate <=> 3-Methyl-2-oxobutanoic acid + L-Glutamate (R01214, EC 2.6.1.42). Catalysed by branched-chain amino acid aminotransferase: FBFL15_1499, FBFL15_2271.
(6) New starting compound: 2-Oxobutanoate <=> (S)-2-Aceto-2-hydroxybutanoate. Pyruvate + 2-Oxobutanoate <=> (S)-2-Aceto-2-hydroxybutanoate + CO2 (R08648, EC 2.2.1.6). Catalysed by acetolactate synthase I/II/III large subunit: ilvB; acetolactate synthase I/III small subunit: ilvH.
(7) (S)-2-Aceto-2-hydroxybutanoate <=> (R)-3-Hydroxy-3-methyl-2-oxopentanoate (R05069, EC 1.1.1.86). Catalysed by ketol-acid reductoisomerase: ilvC.
(8) (R)-3-Hydroxy-3-methyl-2-oxopentanoate <=> (R)-2,3-Dihydroxy-3-methylpentanoate. (R)-2,3-Dihydroxy-3-methylpentanoate + NADP+ <=> (R)-3-Hydroxy-3-methyl-2-oxopentanoate + NADPH + H+ (R05068, EC 1.1.1.86). Catalysed by ketol-acid reductoisomerase: ilvC.
(9) (R)-2,3-Dihydroxy-3-methylpentanoate <=> (S)-3-Methyl-2-oxopentanoic acid. (R)-2,3-Dihydroxy-3-methylpentanoate <=> (S)-3-Methyl-2-oxopentanoic acid + H2O (R05070, EC 4.2.1.9). Catalysed by dihydroxy-acid dehydratase: ilvD.
(10) (S)-3-Methyl-2-oxopentanoic acid <=> L-Isoleucine. L-Isoleucine + 2-Oxoglutarate <=> (S)-3-Methyl-2-oxopentanoic acid + L-Glutamate (R02199, EC 2.6.1.42). Catalysed by branched-chain amino acid aminotransferase: FBFL15_1499, FBFL15_2271.

## Reaction sequence 2
(1) 5-Phospho-alpha-D-ribose 1-diphosphate <=> 1-(5-Phospho-D-ribosyl)-ATP. 1-(5-Phospho-D-ribosyl)-ATP + Diphosphate <=> ATP + 5-Phospho-alpha-D-ribose 1-diphosphate (R01071, EC 2.4.2.17). Catalysed by ATP phosphoribosyltransferase: hisG (FBFL15_1654).
(2) 1-(5-Phospho-D-ribosyl)-ATP <=> Phosphoribosyl-AMP. 1-(5-Phospho-D-ribosyl)-ATP + H2O <=> Phosphoribosyl-AMP + Diphosphate (R04035, EC 3.6.1.31). Catalysed by phosphoribosyl-AMP cyclohydrolase / phosphoribosyl-ATP pyrophosphohydrolase: hisIE (FBFL15_1646).
(3) Phosphoribosyl-AMP <=> 5-(5-Phospho-D-ribosylaminoformimino)-1-(5-phosphoribosyl)-imidazole-4-carboxamide. Phosphoribosyl-AMP + H2O <=> 5-(5-Phospho-D-ribosylaminoformimino)-1-(5-phosphoribosyl)-imidazole-4-carboxamide (R04037, EC 3.5.4.19). Catalysed by phosphoribosyl-AMP cyclohydrolase / phosphoribosyl-ATP pyrophosphohydrolase: hisIE.
(4) 5-(5-Phospho-D-ribosylaminoformimino)-1-(5-phosphoribosyl)-imidazole-4-carboxamide <=> N-(5'-Phospho-D-1'-ribulosylformimino)-5-amino-1-(5''-phospho-D-ribosyl)-4-imidazolecarboxamide (R04640, EC 5.3.1.16). Catalysed by phosphoribosylformimino-5-aminoimidazole carboxamide ribotide isomerase: hisA (FBFL15_1648).
(5) N-(5'-Phospho-D-1'-ribulosylformimino)-5-amino-1-(5''-phospho-D-ribosyl)-4-imidazolecarboxamide <=> D-erythro-1-(Imidazol-4-yl)glycerol 3-phosphate. N-(5'-Phospho-D-1'-ribulosylformimino)-5-amino-1-(5''-phospho-D-ribosyl)-4-imidazolecarboxamide + L-Glutamine <=> D-erythro-1-(Imidazol-4-yl)glycerol 3-phosphate + 1-(5'-Phosphoribosyl)-5-amino-4-imidazolecarboxamide + L-Glutamate (R04558, EC 4.3.2.10). Catalysed by imidazole glycerol-phosphate synthase subunit HisF: hisF2 (FBFL15_1044), hisF1 (FBFL15_1647); imidazole glycerol-phosphate synthase subunit HisH: hisH2 (FBFL15_1043), hisH1 (FBFL15_1649).
(6) D-erythro-1-(Imidazol-4-yl)glycerol 3-phosphate <=> 3-(Imidazol-4-yl)-2-oxopropyl phosphate. D-erythro-1-(Imidazol-4-yl)glycerol 3-phosphate <=> 3-(Imidazol-4-yl)-2-oxopropyl phosphate + H2O (R03457, EC 4.2.1.19). Catalysed by imidazoleglycerol-phosphate dehydratase / histidinol-phosphatase: hisB (FBFL15_1650).
(7) 3-(Imidazol-4-yl)-2-oxopropyl phosphate <=> L-Histidinol phosphate. L-Histidinol phosphate + 2-Oxoglutarate <=> 3-(Imidazol-4-yl)-2-oxopropyl phosphate + L-Glutamate (R03243, EC 2.6.1.9). Catalysed by histidinol-phosphate aminotransferase: hisC (FBFL15_1651).
(8) L-Histidinol phosphate <=> L-Histidinol. L-Histidinol phosphate + H2O <=> L-Histidinol + Orthophosphate (R03013, EC 3.1.3.15). Catalysed by imidazoleglycerol-phosphate dehydratase / histidinol-phosphatase: hisB.
(9) L-Histidinol <=> L-Histidinal. L-Histidinol + NAD+ <=> L-Histidinal + NADH + H+ (R03012, EC 1.1.1.23). Catalysed by histidinol dehydrogenase: hisD (FBFL15_1652).
(10) L-Histidinal <=> L-Histidine. L-Histidinal + H2O + NAD+ <=> L-Histidine + NADH + H+ (R01163, EC 1.1.1.23). Catalysed by histidinol dehydrogenase: hisD.

## Reaction sequence 3
(1) L-Aspartate <=> 4-Phospho-L-aspartate. ATP + L-Aspartate <=> ADP + 4-Phospho-L-aspartate (R00480, EC 2.7.2.4). Catalysed by aspartate kinase: lysC (FBFL15_0246); bifunctional aspartokinase / homoserine dehydrogenase 1: thrA2 (FBFL15_0978), thrA1 (FBFL15_1776).
(2) 4-Phospho-L-aspartate <=> L-Aspartate 4-semialdehyde. L-Aspartate 4-semialdehyde + Orthophosphate + NADP+ <=> 4-Phospho-L-aspartate + NADPH + H+ (R02291, EC 1.2.1.11). Catalysed by aspartate-semialdehyde dehydrogenase: asd (FBFL15_1222).
(3) L-Aspartate 4-semialdehyde <=> (2S,4S)-4-Hydroxy-2,3,4,5-tetrahydrodipicolinate. L-Aspartate 4-semialdehyde + Pyruvate <=> (2S,4S)-4-Hydroxy-2,3,4,5-tetrahydrodipicolinate + H2O (R10147, EC 4.3.3.7). Catalysed by 4-hydroxy-tetrahydrodipicolinate synthase: dapA (FBFL15_1856).
(4) (2S,4S)-4-Hydroxy-2,3,4,5-tetrahydrodipicolinate <=> 2,3,4,5-Tetrahydrodipicolinate. 2,3,4,5-Tetrahydrodipicolinate + NAD+ + H2O <=> (2S,4S)-4-Hydroxy-2,3,4,5-tetrahydrodipicolinate + NADH + H+ (R04198, EC 1.17.1.8). Catalysed by 4-hydroxy-tetrahydrodipicolinate reductase: dapB (FBFL15_1079). Alternatively: 2,3,4,5-Tetrahydrodipicolinate + NADP+ + H2O <=> (2S,4S)-4-Hydroxy-2,3,4,5-tetrahydrodipicolinate + NADPH + H+ (R04199, EC 1.17.1.8). Catalysed by 4-hydroxy-tetrahydrodipicolinate reductase: dapB.
(5) 2,3,4,5-Tetrahydrodipicolinate <=> LL-2,6-Diaminoheptanedioate. LL-2,6-Diaminoheptanedioate + 2-Oxoglutarate <=> 2,3,4,5-Tetrahydrodipicolinate + L-Glutamate + H2O (R07613, EC 2.6.1.83). Catalysed by LL-diaminopimelate aminotransferase: aspC3 (FBFL15_2647).
(6) LL-2,6-Diaminoheptanedioate <=> meso-2,6-Diaminoheptanedioate (R02735, EC 5.1.1.7). Catalysed by diaminopimelate epimerase: dapF (FBFL15_0402).
(7) meso-2,6-Diaminoheptanedioate <=> L-Lysine. meso-2,6-Diaminoheptanedioate <=> L-Lysine + CO2 (R00451, EC 4.1.1.20). Catalysed by diaminopimelate decarboxylase: lysA (FBFL15_2185).

## Reaction sequence 4 (genes listed for only part of it)
(1) L-Glutamate <=> L-Glutamyl-tRNA(Glu). tRNA(Glu) + L-Glutamate + ATP <=> L-Glutamyl-tRNA(Glu) + Diphosphate + AMP (R05578, EC 6.1.1.17). Catalysed by glutamyl-tRNA synthetase: gltX (FBFL15_0007).
(2) L-Glutamyl-tRNA(Glu) <=> (S)-4-Amino-5-oxopentanoate. L-Glutamyl-tRNA(Glu) + NADPH + H+ <=> (S)-4-Amino-5-oxopentanoate + tRNA(Glu) + NADP+ (R04109, EC 1.2.1.70). Catalysed by glutamyl-tRNA reductase: hemA (FBFL15_0072).
(3) (S)-4-Amino-5-oxopentanoate <=> 5-Aminolevulinate. 5-Aminolevulinate <=> (S)-4-Amino-5-oxopentanoate (R02272, EC 5.4.3.8). Catalysed by glutamate-1-semialdehyde 2,1-aminomutase: hemL (FBFL15_2369).
(4) 5-Aminolevulinate <=> Porphobilinogen. 2 5-Aminolevulinate <=> Porphobilinogen + 2 H2O (R00036, EC 4.2.1.24). Catalysed by porphobilinogen synthase: hemB (FBFL15_0132).
(5) Porphobilinogen <=> Hydroxymethylbilane. 4 Porphobilinogen + H2O <=> Hydroxymethylbilane + 4 Ammonia (R00084, EC 2.5.1.61). Catalysed by hydroxymethylbilane synthase: hemC (FBFL15_0073).
(6) Hydroxymethylbilane <=> Uroporphyrinogen III. Reaction R03165.
(7) Uroporphyrinogen III <=> Coproporphyrinogen III. Uroporphyrinogen III <=> Coproporphyrinogen III + 4 CO2 (R03197, EC 4.1.1.37). Catalysed by uroporphyrinogen decarboxylase: hemE (FBFL15_0076).
(8) Coproporphyrinogen III <=> Protoporphyrinogen IX. Coproporphyrinogen III + Oxygen <=> Protoporphyrinogen IX + 2 CO2 + 2 H2O (R03220, EC 1.3.3.3). Catalysed by coproporphyrinogen III oxidase: hemF (FBFL15_0080).
(9) Protoporphyrinogen IX => Protoporphyrin. Reaction R03222 or R09489 or R12605.
(10) Protoporphyrin <=> Heme. Protoporphyrin + Fe2+ <=> Heme + 2 H+ (R00310, EC 4.98.1.1). Catalysed by protoporphyrin/coproporphyrin ferrochelatase: hemH (FBFL15_0068).

## Reaction sequence 5
(1) Chorismate <=> Anthranilate. Chorismate + Ammonia <=> Anthranilate + Pyruvate + H2O (R00985, EC 4.1.3.27). Catalysed by anthranilate synthase component I: trpE (FBFL15_1875); anthranilate synthase component II: pabA (FBFL15_1876). Alternatively: Chorismate + L-Glutamine <=> Anthranilate + Pyruvate + L-Glutamate (R00986, EC 4.1.3.27). Catalysed by anthranilate synthase component I: trpE; anthranilate synthase component II: pabA.
(2) Anthranilate <=> N-(5-Phospho-D-ribosyl)anthranilate. N-(5-Phospho-D-ribosyl)anthranilate + Diphosphate <=> Anthranilate + 5-Phospho-alpha-D-ribose 1-diphosphate (R01073, EC 2.4.2.18). Catalysed by anthranilate phosphoribosyltransferase: trpD (FBFL15_1877).
(3) N-(5-Phospho-D-ribosyl)anthranilate <=> 1-(2-Carboxyphenylamino)-1-deoxy-D-ribulose 5-phosphate (R03509, EC 5.3.1.24). Catalysed by phosphoribosylanthranilate isomerase: trpF (FBFL15_1880).
(4) 1-(2-Carboxyphenylamino)-1-deoxy-D-ribulose 5-phosphate <=> Indoleglycerol phosphate. 1-(2-Carboxyphenylamino)-1-deoxy-D-ribulose 5-phosphate <=> Indoleglycerol phosphate + CO2 + H2O (R03508, EC 4.1.1.48). Catalysed by indole-3-glycerol phosphate synthase: trpC (FBFL15_1878).
(5) Indoleglycerol phosphate <=> L-Tryptophan. L-Serine + Indoleglycerol phosphate <=> L-Tryptophan + D-Glyceraldehyde 3-phosphate + H2O (R02722, EC 4.2.1.20). Catalysed by tryptophan synthase alpha chain: trpA (FBFL15_1883); tryptophan synthase beta chain: trpB (FBFL15_1881).

## Reaction sequence 6
(1) Acetyl-CoA + Oxaloacetate <=> Citrate. Citrate + CoA <=> Acetyl-CoA + H2O + Oxaloacetate (R00351, EC 2.3.3.1). Catalysed by citrate synthase: gltA (FBFL15_2541).
(2) Citrate <=> cis-Aconitate. Citrate <=> cis-Aconitate + H2O (R01325, EC 4.2.1.3). Catalysed by aconitate hydratase 2 / 2-methylisocitrate dehydratase: acnB (FBFL15_2157).
(3) cis-Aconitate <=> Isocitrate. Isocitrate <=> cis-Aconitate + H2O (R01900, EC 4.2.1.3). Catalysed by aconitate hydratase 2 / 2-methylisocitrate dehydratase: acnB.
(4) Isocitrate <=> Glyoxylate. Isocitrate <=> Succinate + Glyoxylate (R00479, EC 4.1.3.1). Catalysed by isocitrate/methylisocitrate lyase: aceA (FBFL15_0367).
(5) Acetyl-CoA + Glyoxylate <=> (S)-Malate. (S)-Malate + CoA <=> Acetyl-CoA + H2O + Glyoxylate (R00472, EC 2.3.3.9). Catalysed by malate synthase: aceB (FBFL15_0368).
(6) (S)-Malate <=> Oxaloacetate. (S)-Malate + NAD+ <=> Oxaloacetate + NADH + H+ (R00342, EC 1.1.1.37). Catalysed by malate dehydrogenase: mdh (FBFL15_1825).

## Reaction sequence 7
(1) L-Aspartate <=> 4-Phospho-L-aspartate. Reaction R00480 (lysC, thrA2, thrA1), as in step 1 of reaction sequence 3.
(2) 4-Phospho-L-aspartate <=> L-Aspartate 4-semialdehyde. Reaction R02291 (asd), as in step 2 of reaction sequence 3.
(3) L-Aspartate 4-semialdehyde <=> L-Homoserine. L-Homoserine + NAD+ <=> L-Aspartate 4-semialdehyde + NADH + H+ (R01773, EC 1.1.1.3). Catalysed by bifunctional aspartokinase / homoserine dehydrogenase 1: thrA2, thrA1. Alternatively: L-Homoserine + NADP+ <=> L-Aspartate 4-semialdehyde + NADPH + H+ (R01775, EC 1.1.1.3). Catalysed by bifunctional aspartokinase / homoserine dehydrogenase 1: thrA2, thrA1.
(4) L-Homoserine <=> O-Phospho-L-homoserine. ATP + L-Homoserine <=> ADP + O-Phospho-L-homoserine (R01771, EC 2.7.1.39). Catalysed by homoserine kinase: thrB (FBFL15_1777).
(5) O-Phospho-L-homoserine <=> L-Threonine. O-Phospho-L-homoserine + H2O <=> L-Threonine + Orthophosphate (R01466, EC 4.2.3.1). Catalysed by threonine synthase: thrC (FBFL15_1778).

## Reaction sequence 8 (genes listed for only part of it)
(1) Geranylgeranyl diphosphate <=> Prephytoene diphosphate. 2 Geranylgeranyl diphosphate <=> Diphosphate + Prephytoene diphosphate (R02065, EC 2.5.1.32). Catalysed by 15-cis-phytoene synthase: crtB (FBFL15_2141).
(2) Prephytoene diphosphate <=> 15-cis-Phytoene. Prephytoene diphosphate <=> Diphosphate + 15-cis-Phytoene (R04218, EC 2.5.1.32). Catalysed by 15-cis-phytoene synthase: crtB.
(3) 15-cis-Phytoene <=> 15,9'-dicis-Phytofluene. Reaction R09653.
(4) 15,9'-dicis-Phytofluene <=> 9,15,9'-tricis-zeta-Carotene. Reaction R09654.
(5) 9,15,9'-tricis-zeta-Carotene <=> 9,9'-dicis-zeta-Carotene. Reaction R09655.
(6) 9,9'-dicis-zeta-Carotene <=> 7,9,9'-tricis-Neurosporene. Reaction R09656.
(7) 7,9,9'-tricis-Neurosporene <=> 7,9,7',9'-tetracis-Lycopene. Reaction R09658.
(8) 7,9,7',9'-tetracis-Lycopene <=> Lycopene. Reaction R07512.
(9) From the product of step 2: 15-cis-Phytoene <=> all-trans-Phytofluene. 15-cis-Phytoene + Acceptor <=> all-trans-Phytofluene + Reduced acceptor (R09692, EC 1.3.99.28, 1.3.99.29, 1.3.99.31). Catalysed by phytoene desaturase: crtI (FBFL15_2140).
(10) all-trans-Phytofluene <=> all-trans-zeta-Carotene. all-trans-Phytofluene + Acceptor <=> all-trans-zeta-Carotene + Reduced acceptor (R04787, EC 1.3.99.28, 1.3.99.29, 1.3.99.31). Catalysed by phytoene desaturase: crtI.
(11) all-trans-zeta-Carotene <=> all-trans-Neurosporene. all-trans-zeta-Carotene + Reduced acceptor + Oxygen <=> all-trans-Neurosporene + 2 H2O + Acceptor (R04798, EC 1.3.99.26, 1.3.99.28, 1.3.99.31). Catalysed by phytoene desaturase: crtI.
(12) all-trans-Neurosporene <=> Lycopene. all-trans-Neurosporene + Reduced acceptor + Oxygen <=> Lycopene + Acceptor + 2 H2O (R04800, EC 1.3.99.26, 1.3.99.31). Catalysed by phytoene desaturase: crtI.

## Reaction sequence 9
(1) 3-Methyl-2-oxobutanoic acid + Acetyl-CoA <=> alpha-Isopropylmalate. alpha-Isopropylmalate + CoA <=> Acetyl-CoA + 3-Methyl-2-oxobutanoic acid + H2O (R01213, EC 2.3.3.13). Catalysed by 2-isopropylmalate synthase: leuA (FBFL15_2591).
(2) alpha-Isopropylmalate <=> (2R,3S)-3-Isopropylmalate. alpha-Isopropylmalate <=> 2-Isopropylmaleate + H2O (R03968, EC 4.2.1.33). Catalysed by 3-isopropylmalate/(R)-2-methylmalate dehydratase large subunit: leuC (FBFL15_2592); 3-isopropylmalate/(R)-2-methylmalate dehydratase small subunit: leuD (FBFL15_2593). Then: (2R,3S)-3-Isopropylmalate <=> 2-Isopropylmaleate + H2O (R04001, EC 4.2.1.33). Catalysed by 3-isopropylmalate/(R)-2-methylmalate dehydratase large subunit: leuC; 3-isopropylmalate/(R)-2-methylmalate dehydratase small subunit: leuD.
(3) (2R,3S)-3-Isopropylmalate => 4-Methyl-2-oxopentanoate. (2R,3S)-3-Isopropylmalate + NAD+ <=> (2S)-2-Isopropyl-3-oxosuccinate + NADH + H+ (R04426, EC 1.1.1.85). Catalysed by 3-isopropylmalate dehydrogenase: leuB (FBFL15_2594). Then: 4-Methyl-2-oxopentanoate + CO2 <=> (2S)-2-Isopropyl-3-oxosuccinate (R01652). Non-enzymatic.

## Reaction sequence 10
(1) Lycopene <=> gamma-Carotene (R05341, EC 5.5.1.19). Catalysed by lycopene beta-cyclase: crtY (FBFL15_2138).
(2) gamma-Carotene <=> beta-Carotene (R03824, EC 5.5.1.19). Catalysed by lycopene beta-cyclase: crtY.
(3) beta-Carotene <=> beta-Cryptoxanthin. beta-Carotene + 2 Reduced ferredoxin + H+ + Oxygen <=> beta-Cryptoxanthin + 2 Oxidized ferredoxin + H2O (R07558, EC 1.14.15.24). Catalysed by beta-carotene 3-hydroxylase: crtZ (FBFL15_2142).
(4) beta-Cryptoxanthin <=> Zeaxanthin. beta-Cryptoxanthin + 2 Reduced ferredoxin + H+ + Oxygen <=> Zeaxanthin + 2 Oxidized ferredoxin + H2O (R07559, EC 1.14.15.24). Catalysed by beta-carotene 3-hydroxylase: crtZ.

## Reaction sequence 11
(1) Dimethylallyl diphosphate + Isopentenyl diphosphate <=> Geranyl diphosphate. Dimethylallyl diphosphate + Isopentenyl diphosphate <=> Diphosphate + Geranyl diphosphate (R01658, EC 2.5.1.1). Catalysed by geranylgeranyl diphosphate synthase, type II: FBFL15_0317.
(2) Geranyl diphosphate + Isopentenyl diphosphate <=> trans,trans-Farnesyl diphosphate. Geranyl diphosphate + Isopentenyl diphosphate <=> Diphosphate + trans,trans-Farnesyl diphosphate (R02003, EC 2.5.1.10). Catalysed by geranylgeranyl diphosphate synthase, type II: FBFL15_0317.
(3) trans,trans-Farnesyl diphosphate + Isopentenyl diphosphate <=> Geranylgeranyl diphosphate. trans,trans-Farnesyl diphosphate + Isopentenyl diphosphate <=> Diphosphate + Geranylgeranyl diphosphate (R02061, EC 2.5.1.29). Catalysed by geranylgeranyl diphosphate synthase, type II: FBFL15_0317.

## Reaction sequence 12 (genes listed for only part of it)
(1) D-Glucose 1-phosphate <=> dTDP-glucose. dTTP + D-Glucose 1-phosphate <=> Diphosphate + dTDP-glucose (R02328, EC 2.7.7.24). Catalysed by glucose-1-phosphate thymidylyltransferase: FBFL15_0015, rmlA (FBFL15_2985).
(2) dTDP-glucose <=> dTDP-4-oxo-6-deoxy-D-glucose. Reaction R06513.
(3) dTDP-4-oxo-6-deoxy-D-glucose <=> dTDP-4-dehydro-beta-L-rhamnose (R06514, EC 5.1.3.13). Catalysed by dTDP-4-dehydrorhamnose 3,5-epimerase: rmlC (FBFL15_2984).
(4) dTDP-4-dehydro-beta-L-rhamnose <=> dTDP-L-rhamnose. dTDP-L-rhamnose + NADP+ <=> dTDP-4-dehydro-beta-L-rhamnose + NADPH + H+ (R02777, EC 1.1.1.133). Catalysed by dTDP-4-dehydrorhamnose reductase: rmlD (FBFL15_2983).

## Reaction sequence 13 (genes listed for only part of it)
(1) GTP <=> 2,5-Diamino-6-(5-phospho-D-ribosylamino)pyrimidin-4(3H)-one. GTP + 4 H2O <=> Formate + 2,5-Diamino-6-(5-phospho-D-ribosylamino)pyrimidin-4(3H)-one + 2 Orthophosphate (R00425, EC 3.5.4.25). Catalysed by 3,4-dihydroxy 2-butanone 4-phosphate synthase / GTP cyclohydrolase II: ribBA (FBFL15_1802).
(2) 2,5-Diamino-6-(5-phospho-D-ribosylamino)pyrimidin-4(3H)-one <=> 5-Amino-6-(5'-phosphoribosylamino)uracil. 2,5-Diamino-6-(5-phospho-D-ribosylamino)pyrimidin-4(3H)-one + H2O <=> 5-Amino-6-(5'-phosphoribosylamino)uracil + Ammonia (R03459, EC 3.5.4.26). Catalysed by diaminohydroxyphosphoribosylaminopyrimidine deaminase / 5-amino-6-(5-phosphoribosylamino)uracil reductase: ribD (FBFL15_0510).
(3) 5-Amino-6-(5'-phosphoribosylamino)uracil <=> 5-Amino-6-(5'-phospho-D-ribitylamino)uracil. 5-Amino-6-(5'-phospho-D-ribitylamino)uracil + NADP+ <=> 5-Amino-6-(5'-phosphoribosylamino)uracil + NADPH + H+ (R03458, EC 1.1.1.193). Catalysed by diaminohydroxyphosphoribosylaminopyrimidine deaminase / 5-amino-6-(5-phosphoribosylamino)uracil reductase: ribD.
(4) 5-Amino-6-(5'-phospho-D-ribitylamino)uracil <=> 5-Amino-6-(1-D-ribitylamino)uracil. Reaction R07280.
(5) New starting compound: D-Ribulose 5-phosphate <=> L-3,4-Dihydroxybutan-2-one 4-phosphate. D-Ribulose 5-phosphate <=> L-3,4-Dihydroxybutan-2-one 4-phosphate + Formate (R07281, EC 4.1.99.12). Catalysed by 3,4-dihydroxy 2-butanone 4-phosphate synthase / GTP cyclohydrolase II: ribBA.
(6) 5-Amino-6-(1-D-ribitylamino)uracil + L-3,4-Dihydroxybutan-2-one 4-phosphate <=> 6,7-Dimethyl-8-(D-ribityl)lumazine. 5-Amino-6-(1-D-ribitylamino)uracil + L-3,4-Dihydroxybutan-2-one 4-phosphate <=> 6,7-Dimethyl-8-(D-ribityl)lumazine + 2 H2O + Orthophosphate (R04457, EC 2.5.1.78). Catalysed by 6,7-dimethyl-8-ribityllumazine synthase: ribH (FBFL15_2275).
(7) 6,7-Dimethyl-8-(D-ribityl)lumazine <=> Riboflavin. 2 6,7-Dimethyl-8-(D-ribityl)lumazine <=> Riboflavin + 5-Amino-6-(1-D-ribitylamino)uracil (R00066, EC 2.5.1.9). Catalysed by riboflavin synthase: ribE (FBFL15_0279).
(8) Riboflavin <=> FMN. ATP + Riboflavin <=> ADP + FMN (R00549, EC 2.7.1.26). Catalysed by riboflavin kinase / FMN adenylyltransferase: ribF (FBFL15_2758).
(9) FMN <=> FAD. ATP + FMN <=> Diphosphate + FAD (R00161, EC 2.7.7.2). Catalysed by riboflavin kinase / FMN adenylyltransferase: ribF.

## Reaction sequence 14 (genes listed for only part of it)
(1) Chorismate <=> Isochorismate (R01717, EC 5.4.4.2). Catalysed by isochorismate synthase: menF (FBFL15_1176).
(2) Isochorismate <=> 2-Succinyl-5-enolpyruvyl-6-hydroxy-3-cyclohexene-1-carboxylate. Isochorismate + 2-Oxoglutarate <=> 2-Succinyl-5-enolpyruvyl-6-hydroxy-3-cyclohexene-1-carboxylate + CO2 (R08165, EC 2.2.1.9). Catalysed by 2-succinyl-5-enolpyruvyl-6-hydroxy-3-cyclohexene-1-carboxylate synthase: menD (FBFL15_1028).
(3) 2-Succinyl-5-enolpyruvyl-6-hydroxy-3-cyclohexene-1-carboxylate <=> (1R,6R)-6-Hydroxy-2-succinylcyclohexa-2,4-diene-1-carboxylate. Reaction R08166.
(4) (1R,6R)-6-Hydroxy-2-succinylcyclohexa-2,4-diene-1-carboxylate <=> 2-Succinylbenzoate. 2-Succinylbenzoate + H2O <=> (1R,6R)-6-Hydroxy-2-succinylcyclohexa-2,4-diene-1-carboxylate (R04031, EC 4.2.1.113). Catalysed by o-succinylbenzoate synthase: menC (FBFL15_0937).
(5) 2-Succinylbenzoate <=> 2-Succinylbenzoyl-CoA. ATP + 2-Succinylbenzoate + CoA <=> AMP + Diphosphate + 2-Succinylbenzoyl-CoA (R04030, EC 6.2.1.26). Catalysed by o-succinylbenzoate---CoA ligase: menE (FBFL15_0959).
(6) 2-Succinylbenzoyl-CoA <=> 1,4-Dihydroxy-2-naphthoyl-CoA. 2-Succinylbenzoyl-CoA <=> 1,4-Dihydroxy-2-naphthoyl-CoA + H2O (R07263, EC 4.1.3.36). Catalysed by naphthoate synthase: menB (FBFL15_0940).
(7) 1,4-Dihydroxy-2-naphthoyl-CoA <=> 1,4-Dihydroxy-2-naphthoate. Reaction R07262.
(8) 1,4-Dihydroxy-2-naphthoate + all-trans-Polyprenyl diphosphate <=> Demethylmenaquinol. all-trans-Polyprenyl diphosphate + 1,4-Dihydroxy-2-naphthoate <=> Demethylmenaquinol + Diphosphate + CO2 (R10757, EC 2.5.1.74). Catalysed by 1,4-dihydroxy-2-naphthoate polyprenyltransferase: menA (FBFL15_0939).
(9) Demethylmenaquinol <=> Menaquinol. Demethylmenaquinol + S-Adenosyl-L-methionine <=> Menaquinol + S-Adenosyl-L-homocysteine (R09736, EC 2.1.1.163). Catalysed by demethylmenaquinone methyltransferase / 2-methoxy-6-polyprenyl-1,4-benzoquinol methylase: ubiE (FBFL15_0361).

## Reaction sequence 15 (genes listed for only part of it)
(1) L-Glutamyl-tRNA(Glu) <=> (S)-4-Amino-5-oxopentanoate. Reaction R04109 (hemA), as in step 2 of reaction sequence 4.
(2) (S)-4-Amino-5-oxopentanoate <=> 5-Aminolevulinate. Reaction R02272 (hemL), as in step 3 of reaction sequence 4.
(3) 5-Aminolevulinate <=> Porphobilinogen. Reaction R00036 (hemB), as in step 4 of reaction sequence 4.
(4) Porphobilinogen <=> Hydroxymethylbilane. Reaction R00084 (hemC), as in step 5 of reaction sequence 4.
(5) Hydroxymethylbilane <=> Uroporphyrinogen III. Reaction R03165.
(6) Uroporphyrinogen III <=> Precorrin 2. 2 S-Adenosyl-L-methionine + Uroporphyrinogen III <=> 2 S-Adenosyl-L-homocysteine + Precorrin 2 (R03194, EC 2.1.1.107). Catalysed by uroporphyrin-III C-methyltransferase: cobA (FBFL15_2619).
(7) Precorrin 2 <=> Sirohydrochlorin. Precorrin 2 + NAD+ <=> Sirohydrochlorin + NADH + H+ (R03947, EC 1.3.1.76). Catalysed by precorrin-2 dehydrogenase: cysG (FBFL15_2618).
(8) Sirohydrochlorin <=> Siroheme. Reaction R02864.

## Reaction sequence 16 (genes listed for only part of it)
(1) Phosphoenolpyruvate + D-Erythrose 4-phosphate <=> 2-Dehydro-3-deoxy-D-arabino-heptonate 7-phosphate. Reaction R01826.
(2) 2-Dehydro-3-deoxy-D-arabino-heptonate 7-phosphate <=> 3-Dehydroquinate. 2-Dehydro-3-deoxy-D-arabino-heptonate 7-phosphate <=> 3-Dehydroquinate + Orthophosphate (R03083, EC 4.2.3.4). Catalysed by 3-dehydroquinate synthase: aroB (FBFL15_1605).
(3) 3-Dehydroquinate <=> 3-Dehydroshikimate. 3-Dehydroquinate <=> 3-Dehydroshikimate + H2O (R03084, EC 4.2.1.10). Catalysed by 3-dehydroquinate dehydratase II: aroQ (FBFL15_1106).
(4) 3-Dehydroshikimate <=> Shikimate. Reaction R02413.
(5) Shikimate <=> Shikimate 3-phosphate. ATP + Shikimate <=> ADP + Shikimate 3-phosphate (R02412, EC 2.7.1.71). Catalysed by shikimate kinase: aroK (FBFL15_2130).
(6) Shikimate 3-phosphate <=> 5-O-(1-Carboxyvinyl)-3-phosphoshikimate. Phosphoenolpyruvate + Shikimate 3-phosphate <=> Orthophosphate + 5-O-(1-Carboxyvinyl)-3-phosphoshikimate (R03460, EC 2.5.1.19). Catalysed by 3-phosphoshikimate 1-carboxyvinyltransferase: aroA (FBFL15_2704).
(7) 5-O-(1-Carboxyvinyl)-3-phosphoshikimate <=> Chorismate. 5-O-(1-Carboxyvinyl)-3-phosphoshikimate <=> Chorismate + Orthophosphate (R01714, EC 4.2.3.5). Catalysed by chorismate synthase: aroC (FBFL15_0902).

## Reaction sequence 17 (genes listed for only part of it)
(1) Acetyl-CoA <=> Acetoacetyl-CoA. 2 Acetyl-CoA <=> CoA + Acetoacetyl-CoA (R00238, EC 2.3.1.16, 2.3.1.9). Catalysed by acetyl-CoA C-acetyltransferase: mvaC (FBFL15_1291); acetyl-CoA acyltransferase: FBFL15_1225.
(2) Acetoacetyl-CoA + Acetyl-CoA <=> (S)-3-Hydroxy-3-methylglutaryl-CoA. (S)-3-Hydroxy-3-methylglutaryl-CoA + CoA <=> Acetyl-CoA + H2O + Acetoacetyl-CoA (R01978, EC 2.3.3.10). Catalysed by hydroxymethylglutaryl-CoA synthase: mvaS (FBFL15_1541).
(3) (S)-3-Hydroxy-3-methylglutaryl-CoA <=> (R)-Mevalonate. Reaction R02082.
(4) (R)-Mevalonate <=> (R)-5-Phosphomevalonate. ATP + (R)-Mevalonate <=> ADP + (R)-5-Phosphomevalonate (R02245, EC 2.7.1.36). Catalysed by mevalonate kinase: mvaK (FBFL15_2225).
(5) (R)-5-Phosphomevalonate <=> (R)-5-Diphosphomevalonate. Reaction R03245.
(6) (R)-5-Diphosphomevalonate <=> Isopentenyl diphosphate. ATP + (R)-5-Diphosphomevalonate <=> ADP + Orthophosphate + Isopentenyl diphosphate + CO2 (R01121, EC 4.1.1.33). Catalysed by diphosphomevalonate decarboxylase: mvaD (FBFL15_2226).
(7) Isopentenyl diphosphate <=> Dimethylallyl diphosphate (R01123, EC 5.3.3.2). Catalysed by isopentenyl-diphosphate Delta-isomerase: idi (FBFL15_0411).

## Reaction sequence 18 (genes listed for only part of it)
(1) L-Valine <=> 3-Methyl-2-oxobutanoic acid. Reaction R01214 (FBFL15_1499, FBFL15_2271), as in step 5 of reaction sequence 1.
(2) 3-Methyl-2-oxobutanoic acid <=> 2-Dehydropantoate. 5,10-Methylenetetrahydrofolate + 3-Methyl-2-oxobutanoic acid + H2O <=> Tetrahydrofolate + 2-Dehydropantoate (R01226, EC 2.1.2.11). Catalysed by 3-methyl-2-oxobutanoate hydroxymethyltransferase: panB (FBFL15_1536).
(3) 2-Dehydropantoate <=> (R)-Pantoate. Reaction R02472.
(4) New starting compound: L-Aspartate <=> beta-Alanine. L-Aspartate <=> beta-Alanine + CO2 (R00489, EC 4.1.1.11). Catalysed by aspartate 1-decarboxylase: panD (FBFL15_0297).
(5) (R)-Pantoate + beta-Alanine <=> Pantothenate. ATP + (R)-Pantoate + beta-Alanine <=> AMP + Diphosphate + Pantothenate (R02473, EC 6.3.2.1). Catalysed by pantoate--beta-alanine ligase: panC (FBFL15_0296).

## Reaction sequence 19 (genes listed for only part of it)
(1) Ammonia <=> L-Glutamine. ATP + L-Glutamate + Ammonia <=> ADP + Orthophosphate + L-Glutamine (R00253, EC 6.3.1.2). Catalysed by glutamine synthetase: glnA (FBFL15_1429).
(2) L-Glutamine <=> Carbamoyl phosphate. 2 ATP + L-Glutamine + HCO3- + H2O <=> 2 ADP + Orthophosphate + L-Glutamate + Carbamoyl phosphate (R00575, EC 6.3.5.5). Catalysed by carbamoyl-phosphate synthase large subunit: carB (FBFL15_0851); carbamoyl-phosphate synthase small subunit: carA (FBFL15_2543).
(3) Carbamoyl phosphate <=> L-Citrulline. Reaction R01398.
(4) L-Citrulline <=> N-(L-Arginino)succinate. ATP + L-Citrulline + L-Aspartate <=> AMP + Diphosphate + N-(L-Arginino)succinate (R01954, EC 6.3.4.5). Catalysed by argininosuccinate synthase: argG (FBFL15_2064).
(5) N-(L-Arginino)succinate <=> L-Arginine. N-(L-Arginino)succinate <=> Fumarate + L-Arginine (R01086, EC 4.3.2.1). Catalysed by argininosuccinate lyase: argH (FBFL15_2072).
(6) L-Arginine <=> CO2 + Ammonia. Reaction R13308.

## Reaction sequence 20
(1) Chorismate <=> Prephenate (R01715, EC 5.4.99.5). Catalysed by chorismate mutase: FBFL15_2645.
(2) Prephenate <=> Phenylpyruvate. Prephenate <=> Phenylpyruvate + H2O + CO2 (R01373, EC 4.2.1.51). Catalysed by prephenate dehydratase: pheA (FBFL15_2648).
(3) Phenylpyruvate <=> L-Phenylalanine. L-Phenylalanine + 2-Oxoglutarate <=> Phenylpyruvate + L-Glutamate (R00694, EC 2.6.1.1, 2.6.1.9). Catalysed by aspartate aminotransferase: aspC1 (FBFL15_0639), aspC2 (FBFL15_1891); histidinol-phosphate aminotransferase: hisC.

## Reaction sequence 21 (genes listed for only part of it)
(1) Lycopene <=> delta-Carotene. Reaction R06963.
(2) delta-Carotene <=> alpha-Carotene (R06962, EC 5.5.1.19). Catalysed by lycopene beta-cyclase: crtY.
(3) alpha-Carotene <=> Zeinoxanthin. alpha-Carotene + 2 Reduced ferredoxin + H+ + Oxygen <=> Zeinoxanthin + 2 Oxidized ferredoxin + H2O (R07530, EC 1.14.15.24). Catalysed by beta-carotene 3-hydroxylase: crtZ.
(4) Zeinoxanthin <=> Lutein. Reaction R07531.

## Further reactions
* 3-Oxo-OPC8-CoA <=> OPC6-CoA. OPC6-CoA + Acetyl-CoA <=> CoA + 3-Oxo-OPC8-CoA (R07891, EC 2.3.1.16). Catalysed by acetyl-CoA acyltransferase: FBFL15_1225.
* 3-Oxo-OPC6-CoA <=> OPC4-CoA. OPC4-CoA + Acetyl-CoA <=> CoA + 3-Oxo-OPC6-CoA (R07895, EC 2.3.1.16). Catalysed by acetyl-CoA acyltransferase: FBFL15_1225.
* 3-Oxo-OPC4-CoA <=> (+)-7-Isojasmonic acid CoA. (+)-7-Isojasmonic acid CoA + Acetyl-CoA <=> CoA + 3-Oxo-OPC4-CoA (R07899, EC 2.3.1.16). Catalysed by acetyl-CoA acyltransferase: FBFL15_1225.
* (S)-3-Hydroxy-3-methylglutaryl-CoA <=> (R)-Mevalonate. (R)-Mevalonate + CoA + 2 NAD+ <=> (S)-3-Hydroxy-3-methylglutaryl-CoA + 2 NADH + 2 H+ (R02081, EC 1.1.1.88). Catalysed by hydroxymethylglutaryl-CoA reductase: mvaA (FBFL15_0427).
* Glycine <=> L-Serine. 5,10-Methylenetetrahydrofolate + Glycine + H2O <=> Tetrahydrofolate + L-Serine (R00945, EC 2.1.2.1). Catalysed by glycine hydroxymethyltransferase: glyA (FBFL15_2054).

Name of this pathway: Biosynthesis of secondary metabolites - Flavobacterium branchiophilum
KEGG pathway fbr01110
Class: Pathway map
